De Novo Triacylglycerol Biosynthesis TG(21:0/14:0/20:0) (SMP0139155)

Organism: Mus musculus
Category: Metabolite Pathway / Metabolic

Summary
A triglyceride (TG, triacylglycerol, TAG, or triacylglyceride) is an ester derived from glycerol and three fatty acids. Triglycerides are the main constituents of body fat in humans and other animals, as well as vegetable fat. They are also present in the blood to enable the bidirectional transference of adipose fat and blood glucose from the liver, and are a major component of human skin oils. (Wikipedia) De novo biosynthesis of triglycerides is also known as the phosphatidic acid pathway, and it is mainly associated with the liver and adipose tissue. All membrane-localized enzymes are coloured dark green in the image. First, dihydroxyacetone phosphate (or glycerone phosphate) from glycolysis is used by the cytosolic enzyme glycerol-3-phosphate dehydrogenase [NAD(+)] to synthesize sn-glycerol 3-phosphate. Second, the mitochondrial outer membrane enzyme glycerol-3-phosphate acyltransferase esterifies an acyl-group to the sn-1 position of sn-glycerol 3-phosphate to form 1-acyl-sn-glycerol 3-phosphate (lysophosphatidic acid or LPA). The next three steps are localized to the endoplasmic reticulum membrane. The enzyme 1-acyl-sn-glycerol-3-phosphate acyltransferase converts LPA into phosphatidic acid (1,2-diacyl-sn-glycerol 3-phosphate) by esterifying an acyl-group to the sn-2 position of the glycerol backbone. Next, magnesium-dependent phosphatidate phosphatase catalyzes the conversion of phosphatidic acid into diacylglycerol. Last, the enzyme diacylglycerol O-acyltransferase synthesizes triacylglycerol from diacylglycerol and a fatty acyl-CoA.

Proteins
Glycerol-3-phosphate dehydrogenase [NAD(+)], cytoplasmic (Gpd1, P13707); Glycerol-3-phosphate dehydrogenase [NAD(+)], cytoplasmic (Gpd1, Q5DTS5); Glycerol-3-phosphate acyltransferase; 1-acyl-sn-glycerol-3-phosphate acyltransferase

Genes in the diagram
Gpam, Agpat1, Lpin1, Dgat1

Metabolites
Coenzyme A; DG(21:0/14:0/0:0); Dihydroxyacetone phosphate; Eicosanoyl-CoA; Glycerol 3-phosphate; Heneicosanoyl-CoA; Hydrogen Ion; LysoPA(21:0/0:0); NAD; NADH; PA(21:0/14:0); Phosphate; Tetradecanoyl-CoA ; TG(21:0/14:0/20:0); Water

Reactions among these elements
1. Dihydroxyacetone phosphate + NADH => Glycerol 3-phosphate + NAD; catalysed by Glycerol-3-phosphate dehydrogenase [NAD(+)], cytoplasmic (Gpd1)
2. Heneicosanoyl-CoA + Glycerol 3-phosphate => Coenzyme A + LysoPA(21:0/0:0); catalysed by Glycerol-3-phosphate acyltransferase (Gpam)
3. LysoPA(21:0/0:0) + Tetradecanoyl-CoA  => Coenzyme A + PA(21:0/14:0); catalysed by 1-Acyl-sn-glycerol-3-phosphate acyltransferase (Agpat2)
4. PA(21:0/14:0) + Water => DG(21:0/14:0/0:0) + Phosphate; catalysed by Phosphatidate phosphatase (Lpin1)
5. DG(21:0/14:0/0:0) + Eicosanoyl-CoA => TG(21:0/14:0/20:0) + Coenzyme A; catalysed by Diacylglycerol O-acyltransferase

References
PMID 3027100, PMID 3755721, PMID 3015943, PMID 1721057, PMID 16682971, PMID 16141072, PMID 9299423, PMID 14656967, PMID 15367102, PMID 11792863, PMID 11138012, PMID 9789033